# Cardiolipin Biosynthesis CL(18:0/22:5(4Z,7Z,10Z,13Z,16Z)/18:1(11Z)/18:1(11Z)) (SMP0028291, PW029168)

Organism: Homo sapiens
Category: Metabolic

## Steps
1. NADH + Dihydroxyacetone phosphate + Hydrogen Ion => NAD + Glycerol 3-phosphate; catalysed by Glycerol-3-phosphate dehydrogenase [NAD(+)], cytoplasmic (GPD1)
2. Stearoyl-CoA + Glycerol 3-phosphate => Coenzyme A + LPA(18:0/0:0); catalysed by Glycerol-3-phosphate acyltransferase 1, mitochondrial (GPAM)
3. Osbondoyl-CoA + LPA(18:0/0:0) => Coenzyme A + PA(18:0/22:5(4Z,7Z,10Z,13Z,16Z)); catalysed by 1-acyl-sn-glycerol-3-phosphate acyltransferase epsilon (AGPAT5)
4. Cytidine triphosphate + PA(18:0/22:5(4Z,7Z,10Z,13Z,16Z)) => CDP-DG(18:0/22:5(4Z,7Z,10Z,13Z,16Z)) + Pyrophosphate; catalysed by Phosphatidate cytidylyltransferase 2 (CDS2); EC 2.7.7.41
5. CDP-DG(18:0/22:5(4Z,7Z,10Z,13Z,16Z)) + Glycerol 3-phosphate => Cytidine monophosphate + PGP(18:0/22:5(4Z,7Z,10Z,13Z,16Z)); catalysed by CDP-diacylglycerol--glycerol-3-phosphate 3-phosphatidyltransferase, mitochondrial (PGS1); EC 2.7.8.5
6. Water + PGP(18:0/22:5(4Z,7Z,10Z,13Z,16Z)) => PG(18:0/22:5(4Z,7Z,10Z,13Z,16Z)) + Phosphate; catalysed by Phosphatidylglycerophosphatase and protein-tyrosine phosphatase 1 (PTPMT1)
7. PG(18:0/22:5(4Z,7Z,10Z,13Z,16Z)) + CDP-DG(18:1(11Z)/18:1(11Z)) => Cytidine monophosphate + CL(18:0/22:5(4Z,7Z,10Z,13Z,16Z)/18:1(11Z)/18:1(11Z)); catalysed by Cardiolipin synthase (CRLS1)

## Linked pathways
Glycolysis via Dihydroxyacetone phosphate

## Proteins
Phosphatidate cytidylyltransferase 2 (CDS2, O95674); Cardiolipin synthase (CRLS1, Q9UJA2); CDP-diacylglycerol--glycerol-3-phosphate 3-phosphatidyltransferase, mitochondrial (PGS1, Q32NB8); Glycerol-3-phosphate acyltransferase 1, mitochondrial (GPAM, Q9HCL2); Glycerol-3-phosphate dehydrogenase [NAD(+)], cytoplasmic (GPD1, P21695); Phosphatidylglycerophosphatase and protein-tyrosine phosphatase 1 (PTPMT1, Q8WUK0); 1-acyl-sn-glycerol-3-phosphate acyltransferase epsilon (AGPAT5, Q9NUQ2)

## Metabolites
CDP-DG(18:0/22:5(4Z,7Z,10Z,13Z,16Z)); CDP-DG(18:1(11Z)/18:1(11Z)); CL(18:0/22:5(4Z,7Z,10Z,13Z,16Z)/18:1(11Z)/18:1(11Z)); Coenzyme A; Cytidine monophosphate; Cytidine triphosphate; Dihydroxyacetone phosphate; Glycerol 3-phosphate; Hydrogen Ion; LPA(18:0/0:0); NAD; NADH; Osbondoyl-CoA; PA(18:0/22:5(4Z,7Z,10Z,13Z,16Z)); PG(18:0/22:5(4Z,7Z,10Z,13Z,16Z)); PGP(18:0/22:5(4Z,7Z,10Z,13Z,16Z)); Phosphate; Pyrophosphate; Stearoyl-CoA; Water

## Description
Cardiolipin (CL) is an important component of the inner mitochondrial membrane where it constitutes about 20% of the total lipid composition. It is essential for the optimal function of numerous enzymes that are involved in mitochondrial energy metabolism. (Wikipedia) Cardiolipin biosynthesis occurs mainly in the mitochondria, but there also exists an alternative synthesis route for CDP-diacylglycerol that takes place in the endoplasmic reticulum. This second route may supplement this pathway. All membrane-localized enzymes are coloured dark green in the image. First, dihydroxyacetone phosphate (or glycerone phosphate) from glycolysis is used by the cytosolic enzyme glycerol-3-phosphate dehydrogenase [NAD(+)] to synthesize sn-glycerol 3-phosphate. Second, the mitochondrial outer membrane enzyme glycerol-3-phosphate acyltransferase esterifies an acyl-group to the sn-1 position of sn-glycerol 3-phosphate to form 1-acyl-sn-glycerol 3-phosphate (lysophosphatidic acid or LPA). Third, the enzyme 1-acyl-sn-glycerol-3-phosphate acyltransferase converts LPA into phosphatidic acid (PA or 1,2-diacyl-sn-glycerol 3-phosphate) by esterifying an acyl-group to the sn-2 position of the glycerol backbone. PA is then transferred to the inner mitochondrial membrane to continue cardiolipin synthesis. Fourth, magnesium-dependent phosphatidate cytidylyltransferase catalyzes the conversion of PA into CDP-diacylglycerol. Fifth, CDP-diacylglycerol--glycerol-3-phosphate 3-phosphatidyltransferase synthesizes phosphatidylglycerophosphate (PGP). Sixth, phosphatidylglycerophosphatase and protein-tyrosine phosphatase dephosphorylates PGP to form phosphatidylglycerol (PG). Last, cardiolipin synthase catalyzes the synthesis of cardiolipin by transferring a phosphatidyl group from a second CDP-diacylglycerol to PG. It requires a divalent metal cation cofactor.

## References
PMID 16678169, PMID 21173190, PMID 22409430, PMID 18238778, PMID 16460752, PMID 24549054, PMID 7772607, PMID 14702039, PMID 17974005